One subsystem of Path2Models BMID000000141770, a genome-scale metabolic model of Thermobispora bispora (strain ATCC 19993 / DSM 43833 / CBS 139.67 / JCM 10125 / NBRC 14880 / R51): 32 reactions and 62 genes.
The model assigns no subsystems; reactions are grouped by the KEGG pathway of their KEGG reaction, so a group may be only a fragment of its pathway. Arrows are two-way because the pipeline did not curate directions.

reaction | equation | compartment | EC | gene rule | PMID
L-serine hydro-lyase (adding homocysteine; L-cystathionine-forming) | H2O + L-cystathionine dizwitterion ⇌ homocysteine zwitterion + L-serine | intracellular | 4.2.1.22 | Tbis_3118 or MetaCyc_GHSI_955_MONOMER or MetaCyc_GHSI_3168_MONOMER | -
Trimethylaminoacetate:L-homosysteine S-methyltransferase | homocysteine zwitterion + betaine ⇌ N,N-dimethylglycine zwitterion + L-methionine zwitterion | intracellular | 2.1.1.5 | Tbis_1315 or Tbis_1854 | -
O-phospho-L-serine phosphohydrolase | H2O + O-phospho-L-serine ⇌ L-serine + phosphate | intracellular | 3.1.3.2, 3.1.3.26, 3.1.3.3, 3.1.3.8 | Tbis_0225 or MetaCyc_GHSI_232_MONOMER | -
5,10-Methylenetetrahydrofolate:glycine hydroxymethyltransferase | (6R)-5,10-methylenetetrahydrofolate + H2O + glycine ⇌ L-serine + (6S)-5,6,7,8-tetrahydrofolate | intracellular | 2.1.2.1 | Tbis_2242 or Tbis_0961 or MetaCyc_GHSI_2275_MONOMER | -
L-serine ammonia-lyase | NH4(+) + pyruvate ⇌ L-serine | intracellular | 4.2.1.13, 4.3.1.15, 4.3.1.17, 4.3.1.19 | Tbis_2603 or Tbis_0816 or Tbis_3112 or MetaCyc_GHSI_2644_MONOMER | -
CDP-diacylglycerol:L-serine 3-phosphatidyltransferase | H(+) + CMP + 3-sn-phosphatidyl-L-serine ⇌ a CDP-diacylglycerol + L-serine | intracellular | 2.7.8.8 | Tbis_2003 or MetaCyc_GHSI_2028_MONOMER | -
L-serine hydro-lyase [adding 1-C-(indol-3-yl)glycerol 3-phosphate; L-tryptophan and glyceraldehyde-3-phosphate-forming] | H2O + D-glyceraldehyde 3-phosphate + L-tryptophan zwitterion ⇌ L-serine + (1S,2R)-1-C-(indol-3-yl)glycerol 3-phosphate(2-) | intracellular | 4.2.1.20 | Tbis_1451 or Tbis_1452 or Tbis_3218 or MetaCyc_GHSI_1474_MONOMER | -
L-serine hydro-lyase (adding hydrogen sulfide, L-cysteine-forming) | H2O + L-cysteine zwitterion ⇌ H(+) + L-serine + hydrogen sulfide | intracellular | 4.2.1.22, 4.4.1.1 | Tbis_3118 | -
L-Serine:glyoxylate aminotransferase | L-serine + glyoxylate ⇌ glycine + 3-hydroxypyruvate | intracellular | 2.6.1.45 | Tbis_2242 | -
L-Allothreonine acetaldehyde-lyase | glycine + acetaldehyde ⇌ L-allothreonine zwitterion | intracellular | 4.1.2.48, 4.1.2.49, 4.1.2.5 | Tbis_1236 | -
L-threonine acetaldehyde-lyase (glycine-forming) | glycine + acetaldehyde ⇌ L-threonine zwitterion | intracellular | 4.1.2.48, 4.1.2.5 | Tbis_1236 or MetaCyc_GHSI_1259_MONOMER | -
L-threonine ammonia-lyase (2-oxobutanoate-forming) | NH4(+) + 2-oxobutanoate ⇌ L-threonine zwitterion | intracellular | 4.3.1.19 | Tbis_0816 or Tbis_3112 or MetaCyc_GHSI_3162_MONOMER | -
O-phospho-L-homoserine phosphate-lyase (adding water;L-threonine-forming) | O-phosphonato-L-homoserine(2-) + H2O ⇌ L-threonine zwitterion + phosphate | intracellular | 4.2.3.1, 4.2.99.2 | Tbis_0884 or Tbis_3301 or MetaCyc_GHSI_901_MONOMER or MetaCyc_GHSI_3355_MONOMER | -
L-threonine:NAD+ oxidoreductase | 2 H(+) + NADH(2-) + L-2-amino-3-oxobutanoate ⇌ L-threonine zwitterion + NAD(+) | intracellular | 1.1.1.103 | MetaCyc_GHSI_3293_MONOMER | -
p-cumic alcohol:NAD+ oxidoreductase | H2O + betaine aldehyde + NAD(+) ⇌ 2 H(+) + NADH(2-) + betaine | intracellular | 1.2.1.3, 1.2.1.8 | Tbis_1008 or MetaCyc_GHSI_374_MONOMER or MetaCyc_GHSI_1766_MONOMER | -
p-Cumic alcohol:NADP+ oxidoreductase | H2O + betaine aldehyde + NADP(+) ⇌ 2 H(+) + betaine + NADPH | intracellular | 1.2.1.8 | Tbis_1008 | -
3-Phospho-D-glycerate:NAD+ 2-oxidoreductase | H(+) + NADH(2-) + 3-phospho-hydroxypyruvate ⇌ 3-phospho-D-glycerate + NAD(+) | intracellular | 1.1.1.95 | Tbis_1582 or Tbis_2435 or Tbis_2814 or MetaCyc_GHSI_2861_MONOMER | -
2-Phospho-D-glycerate 2,3-phosphomutase | 3-phospho-D-glycerate ⇌ 2-phospho-D-glycerate | intracellular | 5.4.2.1, 5.4.2.4 | Tbis_0496 or Tbis_1936 or Tbis_2451 or MetaCyc_GHSI_275_MONOMER or MetaCyc_GHSI_1961_MONOMER or MetaCyc_GHSI_2345_MONOMER or MetaCyc_GHSI_2488_MONOMER | -
ATP:(R)-glycerate 3-phosphotransferase | H(+) + 3-phospho-D-glycerate + ADP ⇌ D-glycerate + ATP | intracellular | 2.7.1.31 | Tbis_2591 or MetaCyc_GHSI_2632_MONOMER | -
L-Homoserine:NAD+ oxidoreductase | H(+) + NADH(2-) + L-aspartate 4-semialdehyde ⇌ L-homoserine zwitterion + NAD(+) | intracellular | 1.1.1.3 | Tbis_0879 | -
ATP:L-homoserine O-phosphotransferase | H(+) + O-phosphonato-L-homoserine(2-) + ADP ⇌ ATP + L-homoserine zwitterion | intracellular | 2.7.1.39 | Tbis_0885 or MetaCyc_GHSI_902_MONOMER | -
L-homoserine:NADP+ oxidoreductase | H(+) + L-aspartate 4-semialdehyde + NADPH ⇌ L-homoserine zwitterion + NADP(+) | intracellular | 1.1.1.3 | Tbis_0879 or MetaCyc_GHSI_896_MONOMER | -
L-Aspartate-4-semialdehyde:NADP+ oxidoreductase (phosphorylating) | H(+) + 4-phosphonato-L-aspartic acid(2-) + NADPH ⇌ L-aspartate 4-semialdehyde + NADP(+) + phosphate | intracellular | 1.2.1.11 | Tbis_3527 or MetaCyc_GHSI_3590_MONOMER | -
dihydrolipoylprotein:NAD+ oxidoreductase | H(+) + NADH(2-) + lipoylprotein ⇌ dihydrolipoylprotein + NAD(+) | intracellular | 1.8.1.4 | Tbis_0689 or Tbis_1270 or Tbis_1577 | -
S-aminomethyldihydrolipoylprotein:(6S)-tetrahydrofolate aminomethyltransferase (ammonia-forming) | NH4(+) + dihydrolipoylprotein + (6R)-5,10-methylenetetrahydrofolate ⇌ (6S)-5,6,7,8-tetrahydrofolate + S(8)-aminomethyldihydrolipoylprotein | intracellular | 2.1.2.10 | Tbis_0961 or Tbis_2242 | -
glycine:lipoylprotein oxidoreductase (decarboxylating and acceptor-aminomethylating) | CO(2) + S(8)-aminomethyldihydrolipoylprotein ⇌ glycine + lipoylprotein | intracellular | 1.4.4.2 | Tbis_1697 | -
glycine:oxygen oxidoreductase (deaminating) | H2O + glycine + dioxygen ⇌ NH4(+) + hydrogen peroxide + glyoxylate | intracellular | 1.4.3.19, 1.4.3.3 | MetaCyc_GHSI_1363_MONOMER | -
L-cystathionine cysteine-lyase (deaminating; 2-oxobutanoate-forming) | H2O + L-cystathionine dizwitterion ⇌ NH4(+) + 2-oxobutanoate + L-cysteine zwitterion | intracellular | 4.4.1.1 | MetaCyc_GHSI_3167_MONOMER | -
aminoacetone:oxygen oxidoreductase(deaminating) | NH4(+) + hydrogen peroxide + methylglyoxal ⇌ ammonioacetone + H2O + dioxygen | intracellular | 1.4.3.21, 1.4.3.4 | - | -
ATP:L-aspartate 4-phosphotransferase | ATP + L-aspartate(1-) ⇌ 4-phosphonato-L-aspartic acid(2-) + ADP | intracellular | 2.7.2.4 | Tbis_3528 or MetaCyc_GHSI_2247_MONOMER or MetaCyc_GHSI_3591_MONOMER | -
3-Phosphoserine:2-oxoglutarate aminotransferase | 2-oxoglutarate + O-phospho-L-serine ⇌ 3-phospho-hydroxypyruvate + L-glutamate | intracellular | 2.6.1.52 | Tbis_0519 or MetaCyc_GHSI_533_MONOMER | -
L-2,4-diaminobutanoate carboxy-lyase | H(+) + L-2,4-diazaniumylbutyrate ⇌ CO(2) + propane-1,3-diamine | intracellular | 4.1.1.86 | Tbis_3459 | -

Genes: Tbis_0496, Tbis_1936, Tbis_2451, MetaCyc_GHSI_275_MONOMER, MetaCyc_GHSI_1961_MONOMER, MetaCyc_GHSI_2345_MONOMER, MetaCyc_GHSI_2488_MONOMER, Tbis_1008, MetaCyc_GHSI_374_MONOMER, MetaCyc_GHSI_1766_MONOMER, Tbis_2591, MetaCyc_GHSI_2632_MONOMER, Tbis_1582, Tbis_2435, Tbis_2814, MetaCyc_GHSI_2861_MONOMER, Tbis_3118, MetaCyc_GHSI_955_MONOMER, MetaCyc_GHSI_3168_MONOMER, Tbis_1236, Tbis_3528, MetaCyc_GHSI_2247_MONOMER, MetaCyc_GHSI_3591_MONOMER, Tbis_0519, MetaCyc_GHSI_533_MONOMER, Tbis_0225, MetaCyc_GHSI_232_MONOMER, Tbis_2242, Tbis_0961, MetaCyc_GHSI_2275_MONOMER, Tbis_0816, Tbis_3112, MetaCyc_GHSI_3162_MONOMER, MetaCyc_GHSI_1259_MONOMER, Tbis_0884, Tbis_3301, MetaCyc_GHSI_901_MONOMER, MetaCyc_GHSI_3355_MONOMER, Tbis_3527, MetaCyc_GHSI_3590_MONOMER, Tbis_2603, MetaCyc_GHSI_2644_MONOMER, Tbis_0885, MetaCyc_GHSI_902_MONOMER, Tbis_1697, Tbis_0879, MetaCyc_GHSI_896_MONOMER, Tbis_0689, Tbis_1270, Tbis_1577, Tbis_2003, MetaCyc_GHSI_2028_MONOMER, Tbis_1451, Tbis_1452, Tbis_3218, MetaCyc_GHSI_1474_MONOMER, Tbis_3459, Tbis_1315, Tbis_1854, MetaCyc_GHSI_1363_MONOMER, MetaCyc_GHSI_3167_MONOMER, MetaCyc_GHSI_3293_MONOMER

Subsystem: Glycine, serine and threonine metabolism